28141.1048 (emmamglass/ProbioticsAndWomensHealth): Aminobenzoate degradation
Organism: Cronobacter sakazakii
7 reactions and 13 genes.
The model file names no subsystems; reactions are grouped by the subsystem or pathway that their identifiers have in BiGG, VMH, KEGG or MetaCyc, so a group may be only a fragment of its pathway.
Gene identifiers with a prefix, such as bhm:D558_0941, appear to be sequence matches in KEGG and can belong to other species.

1. (S)-2-Hydroxy-2-Phenylacetate:Acceptor 2-Oxidoreductase (rxn07479_c), EC 1.1.99.31
   FMN + (S)-Mandelate ⇌ FMNH2 + Benzoylformate  (cytosol)
   Genes: bhm:D558_0941

2. 4-nitrophenol,NADH:oxygen oxidoreductase (2-hydroxylating) (rxn02165_c), EC 1.14.13.29
   PNP + O2 + NADH + H+ ⇌ 4-Nitrocatechol + H2O + NAD  (cytosol)
   Genes: rxy:Rxyl_1858

3. Acylamide aminohydrolase (rxn03869_c), EC 3.5.1.4
   Benzamide + H2O → Benzoate + NH3  (cytosol)
   Genes: vei:Veis_0353 or lagg:B0E33_10030

4. Benzoyl phosphate phosphohydrolase (rxn01034_c), EC 3.6.1.7
   Benzoyl phosphate + H2O → Phosphate + H+ + Benzoate  (cytosol)
   Genes: pecq:AD017_30410 or csk:ES15_2479

5. 4-Hydroxybenzoate Carboxy-Lyase (Phenol-Forming) (rxn00921_c), EC 4.1.1.61
   4-Hydroxybenzoate + H+ → Phenol + CO2  (cytosol)
   Genes: esa:ESA_00556 or csj:CSK29544_01801 or esa:ESA_00557 or esa:ESA_00905

6. rxn07541 (rxn07541_c), EC 1.7.1.-
   o-Nitrobenzoate + 2 NADPH + 2 H+ ⇌ o-Hydroxylaminobenzoate + H2O + 2 NADP  (cytosol)
   Genes: ag:BAF56676

7. vanillin:NAD oxidoreductase (rxn03969_c), EC 1.2.1.67
   Vanillin + H2O + NAD ⇌ Vanillate + NADH + 2 H+  (cytosol)
   Genes: pstg:E8M01_18255 or phr:C6569_00880

Genes: bhm:D558_0941, rxy:Rxyl_1858, vei:Veis_0353, lagg:B0E33_10030, pecq:AD017_30410, csk:ES15_2479, esa:ESA_00556, csj:CSK29544_01801, esa:ESA_00557, esa:ESA_00905, ag:BAF56676, pstg:E8M01_18255, phr:C6569_00880